Gut microbiome atlas model msp_0409: Fatty acid elongation
Organism: Pyramidobacter piscolens (metagenomic species pangenome msp_0409)
8 reactions.
The model file names no subsystems; reactions are grouped by the subsystem or pathway that their identifiers have in BiGG, VMH, KEGG or MetaCyc, so a group may be only a fragment of its pathway.

reaction | equation | compartment | EC | gene rule | PMID
Acetyl-CoA:acetyl-CoA C-acetyltransferase | CoA + 3-Oxohexanoyl-CoA => Acetyl-CoA + Butyryl-CoA | cytosol | 2.3.1.9, 2.3.1.16 | - | -
Octanoyl-CoA:acetyl-CoA C-acyltransferase | CoA + 3-Oxodecanoyl-CoA => Acetyl-CoA + Octanoyl-CoA | cytosol | 2.3.1.16 | - | -
myristoyl-CoA:acetylCoA C-myristoyltransferase | CoA + 3-Oxopalmitoyl-CoA => Acetyl-CoA + Myristoyl-CoA | cytosol | 2.3.1.16, 2.3.1.155 | - | -
Decanoyl-CoA:acetyl-CoA C-acyltransferase | CoA + 3-Oxododecanoyl-CoA => Acetyl-CoA + Decanoyl-CoA | cytosol | 2.3.1.16 | - | -
Hexanoyl-CoA:acetyl-CoA C-acyltransferase | CoA + 3-Oxooctanoyl-CoA => Acetyl-CoA + Hexanoyl-CoA | cytosol | 2.3.1.16 | - | -
Acyl-CoA:acetyl-CoA C-acyltransferase | CoA + 3-Oxoacyl-CoA => Acetyl-CoA + Acyl-CoA | cytosol | 2.3.1.16 | - | -
(3R)-3-Hydroxyacyl-CoA:NADP+ oxidoreductase | NADPH + H+ + 3-Oxoacyl-CoA => NADP + (R)-3-Hydroxyacyl-CoA | cytosol | 1.1.1.36 | - | -
Lauroyl-CoA:acetyl-CoA C-acyltransferase | CoA + 3-Oxotetradecanoyl-CoA => Acetyl-CoA + Lauroyl-CoA | cytosol | 2.3.1.16 | - | -